Propanoate metabolism in Pseudomonas fluorescens SS101
Subsystem of AGORA2 Pseudomonas fluorescens SS101, a genome-scale metabolic model of Pseudomonas fluorescens SS101, version 2.01. It holds 7 reactions and 18 genes.
Reactions are grouped by the subsystem they have in other AGORA2 strains.

reaction | equation | compartment | EC | gene rule | PMID
Acetoacetyl Coenzyme A:Acetate Coa-Transferase | Acetoacetate + ATP + CoA → Acetoacetyl-CoA + AMP + Diphosphate | cytoplasm | 6.2.1.16 | PFLSS101_RS11890 or PFLSS101_RS08825 or (PFLSS101_RS10705 and (PFLSS101_RS15345 or PFLSS101_RS06215 or PFLSS101_RS06220 or PFLSS101_RS15865 or PFLSS101_RS08590 or PFLSS101_RS17550 or PFLSS101_RS11530 or PFLSS101_RS08825 or PFLSS101_RS11525)) | -
Acetate Coenzyme A Ligase (ADP-Forming) | ATP + CoA + Propionate → ADP + phosphate + Propanoyl-CoA | cytoplasm | 6.2.1.13 | unknown gene and (PFLSS101_RS04305 or PFLSS101_RS06505) | -
2-Methylcitrate Synthase | H2O + Oxaloacetate + Propanoyl-CoA → 2-methylcitrate(3-) + CoA + H+ | cytoplasm | 2.3.3.5 | PFLSS101_RS07320 | -
2-methylcitrate dehydratase | 2-methylcitrate(3-) → (Z)-but-2-ene-1,2,3-tricarboxylate + H2O | cytoplasm | 4.2.1.79 | PFLSS101_RS07335 or PFLSS101_RS07325 | -
2-methylisocitrate dehydratase | (Z)-but-2-ene-1,2,3-tricarboxylate + H2O → (2S,3R)-3-hydroxybutane-1,2,3-tricarboxylate | cytoplasm | 4.2.1.99 | - | -
methylisocitrate lyase | (2S,3R)-3-hydroxybutane-1,2,3-tricarboxylate ⇌ Pyruvate + Succinate | cytoplasm | 4.1.3.30 | PFLSS101_RS07315 | -
Phosphate acetyltransferase | phosphate + Propanoyl-CoA → CoA + Propanoyl phosphate | cytoplasm | 2.3.1.8 | PFLSS101_RS22525 | -

Genes: PFLSS101_RS11890, PFLSS101_RS08825, PFLSS101_RS10705, PFLSS101_RS15345, PFLSS101_RS06215, PFLSS101_RS06220, PFLSS101_RS15865, PFLSS101_RS08590, PFLSS101_RS17550, PFLSS101_RS11530, PFLSS101_RS11525, PFLSS101_RS04305, PFLSS101_RS06505, PFLSS101_RS07335, PFLSS101_RS07325, PFLSS101_RS07315, PFLSS101_RS07320, PFLSS101_RS22525